One subsystem of AGORA2 Escherichia coli P0298942 3, a genome-scale metabolic model of Escherichia coli P0298942 3, version 2.01: 30 reactions and 23 genes.

- D-Arabinose 5-phosphate + H2O + Phosphoenolpyruvate <=> 3-Deoxy-D-manno-octulosonate 8-phosphate + phosphate in the cytosol. 3-deoxy-D-manno-octulosonic-acid 8-phosphate synthease, reversible (EC 2.5.1.55), encoded by ECP02989423_RS06635.
- H2O + 3-Deoxy-D-manno-octulosonate 8-phosphate => 3-Deoxy-D-manno-2-octulosonate + phosphate in the cytosol. 3-deoxy-manno-octulosonate-8-phosphatase (EC 3.1.3.45), encoded by ECP02989423_RS18435.
- CTP + 3-Deoxy-D-manno-2-octulosonate => CMP-3-deoxy-D-manno-octulosonate + Diphosphate in the cytosol. 3-deoxy-manno-octulosonate cytidylyltransferase (EC 2.7.7.38), encoded by ECP02989423_RS05210 or ECP02989423_RS17100.
- CMP-3-deoxy-D-manno-octulosonate + KDO-lipid IV(A) <=> CMP + H+ + KDO(2)-lipid IV(A) in the cytosol. 3-deoxy-D-manno-octulosonic acid transferase (EC 2.4.99.13), no gene assigned.
- Dodecanoyl-ACP (n-C12:0ACP) + KDO(2)-lipid IV(A) => acyl carrier protein + KDO(2)-lipid IV(A) with laurate in the cytosol. Endotoxin Synthesis (lauroyl transferase) (EC 2.3.1.-), encoded by ECP02989423_RS05915 or ECP02989423_RS24365 or ECP02989423_RS10260 or ECP02989423_RS13125.
- KDO(2)-lipid IV(A) with laurate + Myristoyl-ACP (n-C14:0ACP) => acyl carrier protein + KDO(2)-lipid (A) in the cytosol. Endotoxin Synthesis (myristoyl transferase) (EC 2.3.1.-), no gene assigned.
- ADP-L-glycero-D-manno-heptose + KDO(2)-lipid (A) => ADP + H+ + heptosyl-kdo2-lipidA in the cytosol. heptosyltransferase I (LPS core synthesis) (EC 2.4.1.-), encoded by ECP02989423_RS20405.
- ADP-L-glycero-D-manno-heptose + heptosyl-kdo2-lipidA => ADP + H+ + heptosyl-heptosyl-kdo2-lipidA in the cytosol. heptosyltransferase II (LPS core synthesis) (EC 2.4.1.-), encoded by ECP02989423_RS20400.
- ATP + heptosyl-heptosyl-kdo2-lipidA => ADP + H+ + phospho-heptosyl-heptosyl-kdo2-lipidA in the cytosol. LPS heptose kinase I (LPS core synthesis) (EC 2.7.1.166), encoded by ECP02989423_RS20440.
- ADP-L-glycero-D-manno-heptose + phospho-heptosyl-heptosyl-kdo2-lipidA => ADP + H+ + heptosyl-phospho-heptosyl-heptosyl-kdo2-lipidA in the cytosol. heptosyltransferase III (LPS core synthesis) (EC 2.4.1.-), encoded by ECP02989423_RS20450.
- ATP + heptosyl-phospho-heptosyl-heptosyl-kdo2-lipidA => ADP + H+ + phospho-heptosyl-phospho-heptosyl-heptosyl-kdo2-lipidA in the cytosol. LPS heptose kinase II (LPS core synthesis) (EC 2.7.1.167), encoded by ECP02989423_RS20425.
- CMP-3-deoxy-D-manno-octulosonate + phospho-heptosyl-phospho-heptosyl-heptosyl-kdo2-lipidA => CMP + H+ + kdo-phospho-heptosyl-phospho-heptosyl-heptosyl-kdo2-lipidA in the cytosol. 3-deoxy-D-manno-octulosonic acid transferase III (LPS core biosynthesis) (EC 2.4.99.12), no gene assigned.
- dTDP-L-rhamnose + kdo-phospho-heptosyl-phospho-heptosyl-heptosyl-kdo2-lipidA => dTDP + H+ + inner core oligosaccharide lipid A (E coli) in the cytosol. rhamnosyltransferase I (LPS core biosynthesis) (EC 2.4.1.-), no gene assigned.
- inner core oligosaccharide lipid A (E coli) + UDPglucose => glucosyl-inner core oligosaccharide lipid A + H+ + UDP in the cytosol. glucosyltransferase I (LPS core synthesis) (EC 2.4.1.-), encoded by ECP02989423_RS20445.
- glucosyl-inner core oligosaccharide lipid A + UDPglucose => galactosyl-glucosyl-inner core oligosaccharide lipid A + H+ + UDP in the cytosol. galactosyltransferase I (LPS core synthesis) (EC 2.4.1.-), no gene assigned.
- galactosyl-glucosyl-inner core oligosaccharide lipid A + UDPglucose => glucosyl-galactosyl-glucosyl-inner core oligosaccharide lipid A + H+ + UDP in the cytosol. glucosyltransferase II (LPS core synthesis) (EC 2.4.1.-), no gene assigned.
- glucosyl-galactosyl-glucosyl-inner core oligosaccharide lipid A + UDPglucose => glucosyl-glucosyl-galactosyl-glucosyl-inner core oligosaccharide lipid A + H+ + UDP in the cytosol. glucosyltransferase III (LPS core synthesis) (EC 2.4.1.-), encoded by ECP02989423_RS20420.
- ADP-L-glycero-D-manno-heptose + glucosyl-glucosyl-galactosyl-glucosyl-inner core oligosaccharide lipid A => ADP + core oligosaccharide lipid A + H+ in the cytosol. heptosyltransferase IV (LPS core synthesis) (EC 2.4.1.56), no gene assigned.
- CMP-3-deoxy-D-manno-octulosonate + 2,3,23-Tetrakis(beta-hydroxymyristoyl)-D-glucosaminyl-1,6-beta-D-glucosamine 1,4-bisphosphate => CMP + H+ + KDO-lipid IV(A) in the cytosol. 3-deoxy-D-manno-octulosonic acid transferase (EC 2.4.99.12), no gene assigned.
- Sedoheptulose 7-phosphate <=> D-Glycero-D-manno-heptose 7-phosphate in the cytosol. sedoheptulose 7-phosphate isomerase (reversible) (EC 5.3.1.-), no gene assigned.
- ATP + D-Glycero-D-manno-heptose 7-phosphate => ADP + D-Glycero-D-manno-heptose 1,7-bisphosphate + H+ in the cytosol. D-glycero-D-manno-heptose 7-phosphate kinase (EC 2.7.1.167, 2.7.7.70), no gene assigned.
- D-Glycero-D-manno-heptose 1,7-bisphosphate + H2O => D-Glycero-D-manno-heptose 1-phosphate + phosphate in the cytosol. D-glycero-D-manno-heptose 1,7-bisphosphate phosphatase (EC 3.1.3.82, 3.1.3.83), encoded by ECP02989423_RS00955.
- ATP + D-Glycero-D-manno-heptose 1-phosphate + H+ => ADP-D-glycero-D-manno-heptose + Diphosphate in the cytosol. D-glycero-D-manno-hepose 1-phosphate adenyltransferase (EC 2.7.1.167, 2.7.7.70), no gene assigned.
- ADP-D-glycero-D-manno-heptose => ADP-L-glycero-D-manno-heptose in the cytosol. ADP-D-glycero-D-manno-heptose epimerase (EC 5.1.3.20), encoded by ECP02989423_RS20395.
- dTDP-4-dehydro-6-deoxy-L-mannose(2-) + H+ + NADPH <=> dTDP-L-rhamnose + NADP+ in the cytosol. dTDP-4-dehydrorhamnose reductase, reversible (EC 1.1.1.133), encoded by ECP02989423_RS11415.
- H2O + UDP-3-O-(3-hydroxytetradecanoyl)-N-acetylglucosamine => Acetate + UDP-3-O-(3-hydroxytetradecanoyl)-D-glucosamine in the cytosol. UDP-3-O-acetylglucosamine deacetylase (EC 3.5.1.108), encoded by ECP02989423_RS00415.
- (R)-3-Hydroxytetradecanoyl-[acyl-carrier protein] + UDP-3-O-(3-hydroxytetradecanoyl)-D-glucosamine => acyl carrier protein + H+ + UDP-2,3-bis(3-hydroxytetradecanoyl)glucosamine in the cytosol. UDP-3-O-(3-hydroxymyristoyl)glucosamine acyltransferase (EC 2.3.1.191), encoded by ECP02989423_RS00845.
- 2,3-Bis(3-hydroxytetradecanoyl)-beta-D-glucosaminyl 1-phosphate + UDP-2,3-bis(3-hydroxytetradecanoyl)glucosamine => H+ + Lipid A Disaccharide + UDP in the cytosol. Lipid A disaccaride synthase (EC 2.4.1.182), encoded by ECP02989423_RS00860.
- ATP + Lipid A Disaccharide => ADP + H+ + 2,3,23-Tetrakis(beta-hydroxymyristoyl)-D-glucosaminyl-1,6-beta-D-glucosamine 1,4-bisphosphate in the cytosol. Tetraacyldisaccharide 4kinase (EC 2.7.1.130), encoded by ECP02989423_RS05195.
- H2O + UDP-2,3-bis(3-hydroxytetradecanoyl)glucosamine => 2 H+ + 2,3-Bis(3-hydroxytetradecanoyl)-beta-D-glucosaminyl 1-phosphate + UMP in the cytosol. UDP-sugar hydrolase (EC 3.6.1.45), encoded by ECP02989423_RS02715.

Subsystem: Lipopolysaccharide biosynthesis